Nucleotide metabolism - Burkholderia mallei 2002734299
KEGG pathway bmab01232
Organism: Burkholderia mallei 2002734299 (Prokaryotes > Bacteria > Betaproteobacteria > Burkholderia)
Derived from the reference map by orthology, which does not show that the pathway is active here.
Class: Pathway map

Deoxyribonucleotide biosynthesis, ADP/GDP/CDP/UDP => dATP/dGTP/dCTP/dUTP (module M00053, complete in this genome):
1. ADP => dADP. dADP + Thioredoxin disulfide + H2O <=> Thioredoxin + ADP (R02017, EC 1.17.4.1). Catalysed by ribonucleoside-diphosphate reductase alpha chain: BM45_2672, BM45_4512; ribonucleoside-diphosphate reductase beta chain: BM45_2671.
2. dADP <=> dATP. ATP + dADP <=> ADP + dATP (R01137, EC 2.7.4.6). Catalysed by nucleoside-diphosphate kinase: BM45_1551.
3. New starting compound: GDP => dGDP. dGDP + Thioredoxin disulfide + H2O <=> GDP + Thioredoxin (R02019, EC 1.17.4.1). Catalysed by ribonucleoside-diphosphate reductase alpha chain: BM45_2672, BM45_4512; ribonucleoside-diphosphate reductase beta chain: BM45_2671.
4. dGDP <=> dGTP. ATP + dGDP <=> ADP + dGTP (R01857, EC 2.7.4.6). Catalysed by nucleoside-diphosphate kinase: BM45_1551.
5. New starting compound: CDP => dCDP. dCDP + Thioredoxin disulfide + H2O <=> Thioredoxin + CDP (R02024, EC 1.17.4.1). Catalysed by ribonucleoside-diphosphate reductase alpha chain: BM45_2672, BM45_4512; ribonucleoside-diphosphate reductase beta chain: BM45_2671.
6. dCDP <=> dCTP. ATP + dCDP <=> ADP + dCTP (R02326, EC 2.7.4.6). Catalysed by nucleoside-diphosphate kinase: BM45_1551.
7. New starting compound: UDP <=> dUDP. dUDP + Thioredoxin disulfide + H2O <=> Thioredoxin + UDP (R02018, EC 1.17.4.1). Catalysed by ribonucleoside-diphosphate reductase alpha chain: BM45_2672, BM45_4512; ribonucleoside-diphosphate reductase beta chain: BM45_2671.
8. dUDP <=> dUTP. ATP + dUDP <=> ADP + dUTP (R02331, EC 2.7.4.6). Catalysed by nucleoside-diphosphate kinase: BM45_1551.

Pyrimidine deoxyribonucleotide biosynthesis, UDP => dTTP (module M00938, complete in this genome):
1. UDP <=> dUDP. Reaction R02018 (BM45_2672, BM45_4512, BM45_2671), as in step 7 of module M00053.
2. dUDP <=> dUTP. Reaction R02331 (BM45_1551), as in step 8 of module M00053.
3. dUTP => dUMP. dUTP + H2O <=> dUMP + Diphosphate (R02100, EC 3.6.1.23). Catalysed by dUTP diphosphatase: dut (BM45_2431).
4. dUMP => dTMP. dUMP + 5,10-Methylenetetrahydrofolate <=> Dihydrofolate + dTMP (R02101, EC 2.1.1.45). Catalysed by thymidylate synthase: thyA (BM45_2307).
5. dTMP => dTDP. ATP + dTMP <=> ADP + dTDP (R02094, EC 2.7.4.9). Catalysed by dTMP kinase: tmk (BM45_1478).
6. dTDP <=> dTTP. ATP + dTDP <=> ADP + dTTP (R02093, EC 2.7.4.6). Catalysed by nucleoside-diphosphate kinase: BM45_1551.

Guanine ribonucleotide biosynthesis, IMP => GDP,GTP (module M00050, complete in this genome):
1. IMP => Xanthosine 5'-phosphate. IMP + NAD+ + H2O <=> Xanthosine 5'-phosphate + NADH + H+ (R01130, EC 1.1.1.205). Catalysed by IMP dehydrogenase: guaB (BM45_1390).
2. Xanthosine 5'-phosphate => GMP. ATP + Xanthosine 5'-phosphate + Ammonia <=> AMP + Diphosphate + GMP (R01230, EC 6.3.5.2). Catalysed by GMP synthase (glutamine-hydrolysing): guaA (BM45_1392), BM45_2984. Alternatively: ATP + Xanthosine 5'-phosphate + L-Glutamine + H2O <=> AMP + Diphosphate + GMP + L-Glutamate (R01231, EC 6.3.5.2). Catalysed by GMP synthase (glutamine-hydrolysing): guaA, BM45_2984.
3. GMP <=> GDP. ATP + GMP <=> ADP + GDP (R00332, EC 2.7.4.8). Catalysed by guanylate kinase: gmk (BM45_817).
4. GDP <=> GTP. ATP + GDP <=> ADP + GTP (R00330, EC 2.7.4.6). Catalysed by nucleoside-diphosphate kinase: BM45_1551.

Pyrimidine ribonucleotide biosynthesis, UMP => UDP/UTP,CDP/CTP (module M00052, complete in this genome):
1. UMP <=> UDP. ATP + UMP <=> ADP + UDP (R00158, EC 2.7.4.22). Catalysed by uridylate kinase: pyrH (BM45_1362).
2. UDP <=> UTP. ATP + UDP <=> ADP + UTP (R00156, EC 2.7.4.6). Catalysed by nucleoside-diphosphate kinase: BM45_1551.
3. UTP => CTP. ATP + UTP + Ammonia <=> ADP + Orthophosphate + CTP (R00571, EC 6.3.4.2). Catalysed by CTP synthase: pyrG (BM45_1241). Alternatively: ATP + UTP + L-Glutamine + H2O <=> ADP + Orthophosphate + CTP + L-Glutamate (R00573, EC 6.3.4.2). Catalysed by CTP synthase: pyrG.
4. CTP <=> CDP. ATP + CDP <=> ADP + CTP (R00570, EC 2.7.4.6). Catalysed by nucleoside-diphosphate kinase: BM45_1551.

Adenine ribonucleotide degradation, AMP => Urate (module M00958, complete in this genome):
1. AMP => IMP. Reaction R00181. No gene is listed for this step.
2. IMP => Inosine. IMP + H2O <=> Inosine + Orthophosphate (R01126, EC 3.1.3.5). Catalysed by 5'/3'-nucleotidase: surE (BM45_1543).
3. From the substrate of step 1: AMP => Adenosine. AMP + H2O <=> Adenosine + Orthophosphate (R00183, EC 3.1.3.5). Catalysed by 5'/3'-nucleotidase: surE.
4. Adenosine => Inosine. Adenosine + H2O <=> Inosine + Ammonia (R01560, EC 3.5.4.4). Catalysed by purine-nucleoside/S-methyl-5'-thioadenosine phosphorylase / adenosine deaminase: BM45_1574.
5. Inosine <=> Hypoxanthine. Inosine + Orthophosphate <=> Hypoxanthine + alpha-D-Ribose 1-phosphate (R01863, EC 2.4.2.1). Catalysed by purine-nucleoside/S-methyl-5'-thioadenosine phosphorylase / adenosine deaminase: BM45_1574.
6. Hypoxanthine => Xanthine. Hypoxanthine + NAD+ + H2O <=> Xanthine + NADH + H+ (R01768, EC 1.17.1.4). Catalysed by xanthine dehydrogenase small subunit: xdhA (BM45_869); xanthine dehydrogenase large subunit: xdhB (BM45_870).
7. Xanthine => Urate. Xanthine + NAD+ + H2O <=> Urate + NADH + H+ (R02103, EC 1.17.1.4). Catalysed by xanthine dehydrogenase small subunit: xdhA; xanthine dehydrogenase large subunit: xdhB.

Adenine ribonucleotide biosynthesis, IMP => ADP,ATP (module M00049, complete in this genome):
1. IMP => N6-(1,2-Dicarboxyethyl)-AMP. GTP + IMP + L-Aspartate <=> GDP + Orthophosphate + N6-(1,2-Dicarboxyethyl)-AMP (R01135, EC 6.3.4.4). Catalysed by adenylosuccinate synthase: purA (BM45_1565).
2. N6-(1,2-Dicarboxyethyl)-AMP => AMP. N6-(1,2-Dicarboxyethyl)-AMP <=> Fumarate + AMP (R01083, EC 4.3.2.2). Catalysed by adenylosuccinate lyase: purB (BM45_2603).
3. AMP <=> ADP. ATP + AMP <=> 2 ADP (R00127, EC 2.7.4.3). Catalysed by adenylate kinase: adk (BM45_2443).
4. ADP <=> ATP. ATP + NDP <=> ADP + Nucleoside triphosphate (R00331, EC 2.7.4.6). Catalysed by nucleoside-diphosphate kinase: BM45_1551.

Guanine ribonucleotide degradation, GMP => Urate (module M00959, complete in this genome):
1. GMP => Guanosine. GMP + H2O <=> Guanosine + Orthophosphate (R01227, EC 3.1.3.5). Catalysed by 5'/3'-nucleotidase: surE.
2. Guanosine <=> Guanine. Guanosine + Orthophosphate <=> Guanine + alpha-D-Ribose 1-phosphate (R02147, EC 2.4.2.1). Catalysed by purine-nucleoside/S-methyl-5'-thioadenosine phosphorylase / adenosine deaminase: BM45_1574.
3. Guanine => Xanthine. Guanine + H2O <=> Xanthine + Ammonia (R01676, EC 3.5.4.3). Catalysed by guanine deaminase: guaD (BM45_2386).
4. Xanthine => Urate. Reaction R02103 (xdhA, xdhB), as in step 7 of module M00958.

Further reactions:
- AMP => Adenine. AMP + H2O <=> Adenine + D-Ribose 5-phosphate (R00182, EC 3.2.2.4). Catalysed by AMP nucleosidase: amn (BM45_4223).
- Adenine <=> AMP. AMP + Diphosphate <=> Adenine + 5-Phospho-alpha-D-ribose 1-diphosphate (R00190, EC 2.4.2.7). Catalysed by adenine phosphoribosyltransferase: BM45_2891.
- Adenine => Hypoxanthine. Adenine + H2O <=> Hypoxanthine + Ammonia (R01244, EC 3.5.4.2). Catalysed by adenine deaminase: add (BM45_2384).
- Hypoxanthine => IMP. IMP + Diphosphate <=> Hypoxanthine + 5-Phospho-alpha-D-ribose 1-diphosphate (R01132, EC 2.4.2.8). Catalysed by hypoxanthine phosphoribosyltransferase: BM45_2677.
- dGTP => Deoxyguanosine. dGTP + H2O <=> Deoxyguanosine + Triphosphate (R01856, EC 3.1.5.1). Catalysed by dGTPase: dgt (BM45_3116).
- dGMP => Deoxyguanosine. dGMP + H2O <=> Deoxyguanosine + Orthophosphate (R01968, EC 3.1.3.5). Catalysed by 5'/3'-nucleotidase: surE.
- Guanine => GMP. GMP + Diphosphate <=> Guanine + 5-Phospho-alpha-D-ribose 1-diphosphate (R01229, EC 2.4.2.8). Catalysed by hypoxanthine phosphoribosyltransferase: BM45_2677.
- dGMP <=> dGDP. ATP + dGMP <=> ADP + dGDP (R02090, EC 2.7.4.8). Catalysed by guanylate kinase: gmk.
- Cytosine => Uracil. Cytosine + H2O <=> Uracil + Ammonia (R00974, EC 3.5.4.1). Catalysed by cytosine/creatinine deaminase: BM45_4920.
- Uracil => UMP. UMP + Diphosphate <=> Uracil + 5-Phospho-alpha-D-ribose 1-diphosphate (R00966, EC 2.4.2.9). Catalysed by uracil phosphoribosyltransferase: upp (BM45_2214); pyrimidine operon attenuation protein / uracil phosphoribosyltransferase: BM45_907.
- UMP => Uridine. UMP + H2O <=> Uridine + Orthophosphate (R00963, EC 3.1.3.5). Catalysed by 5'/3'-nucleotidase: surE.
- CMP => Cytidine. CMP + H2O <=> Cytidine + Orthophosphate (R00511, EC 3.1.3.5). Catalysed by 5'/3'-nucleotidase: surE.
- CMP <=> CDP. ATP + CMP <=> ADP + CDP (R00512, EC 2.7.4.25). Catalysed by CMP/dCMP kinase: cmk (BM45_2359).
- dUMP => dUDP. ATP + dUMP <=> ADP + dUDP (R02098, EC 2.7.4.9). Catalysed by dTMP kinase: tmk.
- dUMP => Deoxyuridine. dUMP + H2O <=> Deoxyuridine + Orthophosphate (R02102, EC 3.1.3.5). Catalysed by 5'/3'-nucleotidase: surE.
- dCMP => Deoxycytidine. dCMP + H2O <=> Deoxycytidine + Orthophosphate (R01664, EC 3.1.3.5). Catalysed by 5'/3'-nucleotidase: surE.
- dCMP <=> dCDP. ATP + dCMP <=> ADP + dCDP (R01665, EC 2.7.4.25). Catalysed by CMP/dCMP kinase: cmk.
- dCTP => dUTP. dCTP + H2O <=> dUTP + Ammonia (R02325, EC 3.5.4.13). Catalysed by dCTP deaminase: dcd (BM45_1124).
- dTMP => Thymidine. dTMP + H2O <=> Thymidine + Orthophosphate (R01569, EC 3.1.3.5). Catalysed by 5'/3'-nucleotidase: surE.
- dTTP => dTMP. dTTP + H2O <=> dTMP + Diphosphate (R11323, EC 3.6.1.-). Catalysed by nucleoside triphosphate pyrophosphatase: maf (BM45_2221).
- Adenosine <=> AMP. ATP + Adenosine <=> ADP + AMP (R00185, EC 2.7.1.20). Catalysed by adenosine kinase: BM45_2667.
- Adenosine <=> Adenine. Adenosine + Orthophosphate <=> Adenine + alpha-D-Ribose 1-phosphate (R01561, EC 2.4.2.1). Catalysed by purine-nucleoside/S-methyl-5'-thioadenosine phosphorylase / adenosine deaminase: BM45_1574.
- Xanthine => Xanthosine 5'-phosphate. Xanthosine 5'-phosphate + Diphosphate <=> Xanthine + 5-Phospho-alpha-D-ribose 1-diphosphate (R02142, EC 2.4.2.8). Catalysed by hypoxanthine phosphoribosyltransferase: BM45_2677.
- Xanthosine 5'-phosphate => Xanthosine. Xanthosine 5'-phosphate + H2O <=> Xanthosine + Orthophosphate (R02719, EC 3.1.3.5). Catalysed by 5'/3'-nucleotidase: surE.
- ATP => dATP. ATP + Formate <=> dATP + CO2 + H2O (R11634, EC 1.1.98.6). Catalysed by ribonucleoside-triphosphate reductase (formate): nrdD (BM45_1052).
- GTP => dGTP. GTP + Formate <=> dGTP + CO2 + H2O (R11633, EC 1.1.98.6). Catalysed by ribonucleoside-triphosphate reductase (formate): nrdD.
- UTP => UMP. UTP + H2O <=> UMP + Diphosphate (R00662, EC 3.6.1.-). Catalysed by nucleoside triphosphate pyrophosphatase: maf.
- UTP => dUTP. UTP + Formate <=> dUTP + CO2 + H2O (R11635, EC 1.1.98.6). Catalysed by ribonucleoside-triphosphate reductase (formate): nrdD.
- CTP => CMP. CTP + H2O <=> CMP + Diphosphate (R00515, EC 3.6.1.-). Catalysed by nucleoside triphosphate pyrophosphatase: maf.
- CTP => dCTP. CTP + Formate <=> dCTP + CO2 + H2O (R11636, EC 1.1.98.6). Catalysed by ribonucleoside-triphosphate reductase (formate): nrdD.
- XTP => Xanthosine 5'-phosphate. XTP + H2O <=> Xanthosine 5'-phosphate + Diphosphate (R02720, EC 3.6.1.66). Catalysed by XTP/dITP diphosphohydrolase: rdgB (BM45_814).
- dIDP <=> dITP. ATP + dIDP <=> ADP + dITP (R03530, EC 2.7.4.6). Catalysed by nucleoside-diphosphate kinase: BM45_1551.
- dITP => 2'-Deoxyinosine 5'-phosphate. dITP + H2O <=> 2'-Deoxyinosine 5'-phosphate + Diphosphate (R03531, EC 3.6.1.66). Catalysed by XTP/dITP diphosphohydrolase: rdgB.
- 2'-Deoxyinosine 5'-phosphate => Deoxyinosine. 2'-Deoxyinosine 5'-phosphate + H2O <=> Deoxyinosine + Orthophosphate (R12958, EC 3.1.3.5). Catalysed by 5'/3'-nucleotidase: surE.
- IDP <=> ITP. ATP + IDP <=> ADP + ITP (R00722, EC 2.7.4.6). Catalysed by nucleoside-diphosphate kinase: BM45_1551.
- dAMP <=> dADP. ATP + dAMP <=> ADP + dADP (R01547, EC 2.7.4.3). Catalysed by adenylate kinase: adk.
- dAMP => Deoxyadenosine. dAMP + H2O <=> Deoxyadenosine + Orthophosphate (R02088, EC 3.1.3.5). Catalysed by 5'/3'-nucleotidase: surE.

Modules complete in this genome:
- Adenine ribonucleotide biosynthesis, IMP => ADP,ATP (M00049)
- Guanine ribonucleotide biosynthesis, IMP => GDP,GTP (M00050)
- Pyrimidine ribonucleotide biosynthesis, UMP => UDP/UTP,CDP/CTP (M00052)
- Deoxyribonucleotide biosynthesis, ADP/GDP/CDP/UDP => dATP/dGTP/dCTP/dUTP (M00053)
- Pyrimidine deoxyribonucleotide biosynthesis, UDP => dTTP (M00938)
- Guanine ribonucleotide degradation, GMP => Urate (M00959)
- Adenine ribonucleotide degradation, AMP => Urate (M00958)
